# Cardiolipin Biosynthesis CL(a-15:0/17:0/i-22:0/23:0) (SMP0302627)

Organism: Mus musculus
Category: Metabolite Pathway / Metabolic

## Summary
Cardiolipin (CL) is an important component of the inner mitochondrial membrane where it constitutes about 20% of the total lipid composition. It is essential for the optimal function of numerous enzymes that are involved in mitochondrial energy metabolism (Wikipedia). Cardiolipin biosynthesis occurs mainly in the mitochondria, but there also exists an alternative synthesis route for CDP-diacylglycerol that takes place in the endoplasmic reticulum. This second route may supplement this pathway. All membrane-localized enzymes are coloured dark green in the image. First, dihydroxyacetone phosphate (or glycerone phosphate) from glycolysis is used by the cytosolic enzyme glycerol-3-phosphate dehydrogenase [NAD(+)] to synthesize sn-glycerol 3-phosphate. Second, the mitochondrial outer membrane enzyme glycerol-3-phosphate acyltransferase esterifies an acyl-group to the sn-1 position of sn-glycerol 3-phosphate to form 1-acyl-sn-glycerol 3-phosphate (lysophosphatidic acid or LPA). Third, the enzyme 1-acyl-sn-glycerol-3-phosphate acyltransferase converts LPA into phosphatidic acid (PA or 1,2-diacyl-sn-glycerol 3-phosphate) by esterifying an acyl-group to the sn-2 position of the glycerol backbone. PA is then transferred to the inner mitochondrial membrane to continue cardiolipin synthesis. Fourth, magnesium-dependent phosphatidate cytidylyltransferase catalyzes the conversion of PA into CDP-diacylglycerol. Fifth, CDP-diacylglycerol--glycerol-3-phosphate 3-phosphatidyltransferase synthesizes phosphatidylglycerophosphate (PGP). Sixth, phosphatidylglycerophosphatase and protein-tyrosine phosphatase dephosphorylates PGP to form phosphatidylglycerol (PG). Last, cardiolipin synthase catalyzes the synthesis of cardiolipin by transferring a phosphatidyl group from a second CDP-diacylglycerol to PG. It requires a divalent metal cation cofactor.

## References
PMID 3027100, PMID 3755721, PMID 3015943, PMID 1721057, PMID 16682971, PMID 16141072